One subsystem of Path2Models BMID000000141142, a genome-scale metabolic model of Corallococcus coralloides (strain ATCC 25202 / DSM 2259 / NBRC 100086 / M2): 6 reactions and 3 genes.
The model assigns no subsystems; reactions are grouped by the KEGG pathway of their KEGG reaction, so a group may be only a fragment of its pathway. Arrows are two-way because the pipeline did not curate directions.

1. R07771, EC 2.7.7.63
   AMP + a [lipoyl-carrier protein] N6-lipoyl-L-lysine <=> lipoyl-AMP(1-) + apoprotein  (intracellular)
   Genes: COCOR_05276
   KEGG R07771

2. ATP:lipoate adenylyltransferase, EC 2.7.7.63
   H(+) + lipoate + ATP <=> diphosphate(3-) + lipoyl-AMP(1-)  (intracellular)
   Genes: COCOR_05276
   KEGG R07770

3. lipoyl-[acp]:protein N6-lipoyltransferase, EC 2.3.1.181
   holo-[acyl-carrier protein] + a [lipoyl-carrier protein] N6-lipoyl-L-lysine <=> Lipoyl-[acp] + apoprotein  (intracellular)
   Genes: COCOR_03729
   KEGG R07769

4. octanoyl-[acp]:sulfur sulfurtransferase, EC 2.8.1.8
   2 5'-deoxyadenosine + 2 L-methionine zwitterion + Lipoyl-[acp] <=> 2 S-adenosyl-L-methionine + 2 a sulfur acceptor + octanoyl-[acyl-carrier protein]  (intracellular)
   Genes: COCOR_03726
   KEGG R07768

5. protein N6-(octanoyl)lysine:sulfur sulfurtransferase, EC 2.8.1.8
   2 5'-deoxyadenosine + 2 L-methionine zwitterion + a [lipoyl-carrier protein] N6-lipoyl-L-lysine <=> 2 S-adenosyl-L-methionine + Protein N6-(octanoyl)lysine + 2 a sulfur acceptor  (intracellular)
   Genes: COCOR_03726
   KEGG R07767

6. octanoyl-[acp]:protein N6-octanoyltransferase, EC 2.3.1.181
   apoprotein + octanoyl-[acyl-carrier protein] <=> Protein N6-(octanoyl)lysine + holo-[acyl-carrier protein]  (intracellular)
   Genes: COCOR_03729
   KEGG R07766

Genes: COCOR_03726, COCOR_03729, COCOR_05276

Subsystem: Lipoic acid metabolism